Reactions with no subsystem in Aeromonas hydrophila subsp hydrophila ATCC 7966
Subsystem of EMBL GEMs Aeromonas hydrophila subsp hydrophila ATCC 7966, a genome-scale metabolic model of Aeromonas hydrophila subsp hydrophila ATCC 7966. It holds 21 reactions and 20 genes.

- NAD+ + 1-Propanol <-> H+ + NADH + Propanal in the cytosol. Alcohol dehydrogenase (propanol) (EC 1.1.1.202), encoded by YP_856044.1.
- O-Acetyl-L-serine + Thiosulfate -> Acetate + S-Sulfo-L-cysteine in the cytosol. CYSS2 (EC 2.5.1.47), encoded by YP_856042.1.
- L-Homocysteine + L-Serine -> H2O + L Cystathionine in the cytosol. Cystathionine b synthase, no gene assigned.
- H2O + L Cystathionine -> 2-Oxobutanoate + L-Cysteine + Ammonium in the cytosol. Cystathionine g lyase, encoded by YP_856478.1.
- 0.000215957 10-Formyltetrahydrofolate + 0.497466 L-Alanine + 0.000215957 S-Adenosyl-L-methionine + 0.286451 L-Arginine + 0.233442 L-Asparagine + 0.233442 L-Aspartate + 52.4155 ATP + 0.00504062 Calcium + 0.00504062 Chloride + 0.000557809 CoA + 9.68419e-05 Co2+ + 0.129292 CTP + 0.000686609 Cu2+ + 0.0886878 L-Cysteine + 0.0253397 DATP + 0.0261638 DCTP + 0.0261638 DGTP + 0.0253397 DTTP + 0.000215957 FAD + 0.00650293 Fe2+ + 0.00756142 Fe3+ + 0.254849 L-Glutamine + 0.254849 L-Glutamate + 0.59329 Glycine + 0.208303 GTP + 47.0666 H2O + 0.0917461 L-Histidine + 0.281354 L-Isoleucine + 0.189029 Potassium + 0.436303 L-Leucine + 0.332324 L-Lysine + 0.148832 L-Methionine + 0.00840103 Magnesium + 0.000215957 5,10-Methylenetetrahydrofolate + 0.000669178 Mn2+ + 9.68419e-05 Menaquinol 8 + 0.00177318 NAD+ + 0.000432883 NADP+ + 0.179414 L-Phenylalanine + 0.214074 L-Proline + 0.000215957 Pyridoxal 5'-phosphate + 0.000215957 Riboflavin + 0.208977 L-Serine + 0.004201 Sulfate + 0.000215957 5,6,7,8-Tetrahydrofolate + 0.000215957 Thiamine diphosphate + 0.245675 L-Threonine + 0.0550478 L-Tryptophan + 0.133541 L-Tyrosine + 0.0968419 Undecaprenyl-diphospho-N-acetylmuramoyl-(N-acetylglucosamine)-L-ala-D-glu-meso-2,6-diaminopimeloyl-D-ala-D-ala + 0.139553 UTP + 0.409798 L-Valine + 0.000330231 Zinc -> 52.2462 ADP + 52.2462 H+ + 52.242 Phosphate + 0.749462 Diphosphate in the cytosol. Biomass reaction, no gene assigned.
- (S)-3-Hydroxydodecanoyl-CoA <-> H2O + Trans Dodec 2 enoyl CoA in the cytosol. 3 hydroxyacyl CoA dehydratase  3 hydroxydodecanoyl CoA, encoded by YP_856611.1.
- H+ + NADPH + Flavodoxin (oxidized) - obsolete -> NADP+ + Flavodoxin (reduced) - obsolete in the cytosol. Flavodoxin reductase (NADPH) (EC 1.19.1.1, 1.19.1.), encoded by (YP_855257.1 and YP_856070.1) or (YP_855257.1 and YP_857766.1).
- Glutaredoxin (oxidized) + 2 Reduced glutathione -> Glutaredoxin (reduced) + Oxidized glutathione in the cytosol. Glutaredoxin reductase (EC 1.8.4.2), encoded by YP_855943.1 or YP_857134.1.
- Oxidized glutathione + 2 H2O <-> 2 Reduced glutathione + Hydrogen peroxide in the extracellular space. Glutathione peroxidase, encoded by YP_856921.1.
- (S)-2-Acetolactate + H+ + NADPH -> (R)-2,3-Dihydroxy-3-methylbutanoate + NADP+ in the cytosol. Acetohydroxy acid isomeroreductase (EC 1.1.1.86), encoded by YP_854686.1.
- 3-Oxohexanoyl-CoA + CoA -> Acetyl-CoA + Butanoyl-CoA in the cytosol. 3-ketoacyl-CoA thiolase (EC 2.3.1.9), encoded by YP_854675.1 or YP_856666.1 or YP_856677.1.
- 3-Oxooctanoyl-CoA + CoA -> Acetyl-CoA + Hexanoyl-CoA (n-C6:0CoA) in the cytosol. 3-ketoacyl-CoA thiolase (EC 2.3.1.9), encoded by YP_854675.1 or YP_856677.1.
- 3-Oxodecanoyl-CoA + CoA -> Acetyl-CoA + Octanoyl-CoA (n-C8:0CoA) in the cytosol. 3-ketoacyl-CoA thiolase (EC 2.3.1.9), encoded by YP_854675.1 or YP_856677.1.
- 3-Oxododecanoyl-CoA + CoA -> Acetyl-CoA + Decanoyl-CoA (n-C10:0CoA) in the cytosol. 3-ketoacyl-CoA thiolase (EC 2.3.1.9), encoded by YP_854675.1 or YP_856677.1.
- 3-Oxotetradecanoyl-CoA + CoA -> Acetyl-CoA + Dodecanoyl-CoA (n-C12:0CoA) in the cytosol. 3-ketoacyl-CoA thiolase (EC 2.3.1.9), encoded by YP_854675.1 or YP_856677.1.
- 3-Oxohexadecanoyl-CoA + CoA -> Acetyl-CoA + Tetradecanoyl-CoA (n-C14:0CoA) in the cytosol. 3-ketoacyl-CoA thiolase (EC 2.3.1.9), encoded by YP_854675.1 or YP_856677.1.
- 3-Phospho-D-glycerate <-> D-Glycerate 2-phosphate in the cytosol. Phosphoglycerate mutase (EC 5.4.2.12), encoded by YP_856883.1.
- D-Glucose 6-phosphate + H2O -> D-Glucose + Phosphate in the cytosol. PPGKr (EC 3.1.3.9), encoded by YP_855460.1.
- L-Glutamate + N-Succinyl-2-L-amino-6-oxoheptanedioate -> 2-Oxoglutarate + N-Succinyl-LL-2,6-diaminoheptanedioate in the cytosol. Succinyldiaminopimelate transaminase (EC 2.6.1.17), encoded by YP_857671.1.
- 2 S-Adenosyl-L-methionine + Coproporphyrinogen III + 2 NADPH + 2 Ferredoxin (oxidized form 4:2) -> 2 CO2 + 2 5'-Deoxyadenosine + 2 H+ + 2 L-Methionine + 2 NADP+ + Protoporphyrinogen IX + 2 Ferredoxin (reduced form 4:2) in the cytosol. Oxygen Independent coproporphyrinogen-III oxidase, encoded by YP_856513.1.
- 8 H+ + Sulfite + 3 Ferredoxin (reduced form 4:2) -> 3 H2O + Hydrogen sulfide + 3 Ferredoxin (oxidized form 4:2) in the cytosol. Sulfite reductase (ferredoxin dependent), encoded by YP_857085.1 and YP_857086.1.